Pathway: Microbial metabolism in diverse environments - Vibrio campbellii ATCC BAA-1116 (part 1 of 2)
KEGG pathway vha01120
Organism: Vibrio campbellii ATCC BAA-1116 (Prokaryotes > Bacteria > other Gammaproteobacteria > Vibrio)
The steps and any description are KEGG's general ones. This genome's genes are matched to them by orthology.
Class: Pathway map

Pentose phosphate pathway (Pentose phosphate cycle) (module M00004, complete in this genome):
1) beta-D-Glucose 6-phosphate <=> D-Glucono-1,5-lactone 6-phosphate. beta-D-Glucose 6-phosphate + NADP+ <=> D-Glucono-1,5-lactone 6-phosphate + NADPH + H+ (R02736, EC 1.1.1.363, 1.1.1.49). Catalysed by glucose-6-phosphate 1-dehydrogenase: VIBHAR_02429. Alternatively: beta-D-Glucose 6-phosphate + NAD+ <=> D-Glucono-1,5-lactone 6-phosphate + NADH + H+ (R10907, EC 1.1.1.363). Catalysed by glucose-6-phosphate 1-dehydrogenase: VIBHAR_02429.
2) D-Glucono-1,5-lactone 6-phosphate <=> 6-Phospho-D-gluconate. D-Glucono-1,5-lactone 6-phosphate + H2O <=> 6-Phospho-D-gluconate (R02035, EC 3.1.1.31). Catalysed by 6-phosphogluconolactonase: VIBHAR_02428; 6-phosphogluconolactonase: VIBHAR_06344.
3) 6-Phospho-D-gluconate <=> D-Ribulose 5-phosphate. 6-Phospho-D-gluconate + NADP+ <=> D-Ribulose 5-phosphate + CO2 + NADPH + H+ (R01528, EC 1.1.1.44). Catalysed by 6-phosphogluconate dehydrogenase: VIBHAR_02427. Alternatively: 6-Phospho-D-gluconate + NAD+ <=> D-Ribulose 5-phosphate + CO2 + NADH + H+ (R10221, EC 1.1.1.343). Catalysed by 6-phosphogluconate dehydrogenase: VIBHAR_02427.
4) D-Ribulose 5-phosphate <=> D-Xylulose 5-phosphate (R01529, EC 5.1.3.1). Catalysed by ribulose-phosphate 3-epimerase: VIBHAR_00024.
5) From the product of step 3: D-Ribulose 5-phosphate <=> D-Ribose 5-phosphate. D-Ribose 5-phosphate <=> D-Ribulose 5-phosphate (R01056, EC 5.3.1.6). Catalysed by ribose 5-phosphate isomerase A: VIBHAR_03555.
6) D-Ribose 5-phosphate + D-Xylulose 5-phosphate <=> Sedoheptulose 7-phosphate + D-Glyceraldehyde 3-phosphate. Sedoheptulose 7-phosphate + D-Glyceraldehyde 3-phosphate <=> D-Ribose 5-phosphate + D-Xylulose 5-phosphate (R01641, EC 2.2.1.1). Catalysed by transketolase: VIBHAR_03567, VIBHAR_06257.
7) Sedoheptulose 7-phosphate + D-Glyceraldehyde 3-phosphate <=> D-Erythrose 4-phosphate + D-Fructose 6-phosphate (R08575, EC 2.2.1.2). Catalysed by transaldolase: VIBHAR_06256.
8) D-Erythrose 4-phosphate + D-Xylulose 5-phosphate <=> D-Fructose 6-phosphate + D-Glyceraldehyde 3-phosphate. D-Fructose 6-phosphate + D-Glyceraldehyde 3-phosphate <=> D-Erythrose 4-phosphate + D-Xylulose 5-phosphate (R01067, EC 2.2.1.1). Catalysed by transketolase: VIBHAR_03567, VIBHAR_06257.
9) D-Fructose 6-phosphate <=> alpha-D-Glucose 6-phosphate. alpha-D-Glucose 6-phosphate <=> D-Fructose 6-phosphate (R13199, EC 5.3.1.9). Catalysed by glucose-6-phosphate isomerase: VIBHAR_00012.
10) alpha-D-Glucose 6-phosphate <=> beta-D-Glucose 6-phosphate (R02739, EC 5.1.3.15, 5.3.1.9). Catalysed by glucose-6-phosphate 1-epimerase: VIBHAR_03050; glucose-6-phosphate isomerase: VIBHAR_00012.

Methylcitrate cycle (module M00982, complete in this genome):
1) Oxaloacetate + Propanoyl-CoA <=> 2-Methylcitrate. 2-Methylcitrate + CoA <=> Propanoyl-CoA + Oxaloacetate + H2O (R00931, EC 2.3.3.5). Catalysed by 2-methylcitrate synthase: VIBHAR_02396.
2) 2-Methylcitrate <=> 2-Methyl-trans-aconitate. 2-Methylcitrate <=> 2-Methyl-trans-aconitate + H2O (R11263, EC 4.2.1.117). Catalysed by 2-methylcitrate dehydratase (2-methyl-trans-aconitate forming): VIBHAR_02395.
3) 2-Methyl-trans-aconitate <=> (Z)-But-2-ene-1,2,3-tricarboxylate (R11264, EC 5.3.3.-). Catalysed by 2-methylaconitate isomerase: VIBHAR_02394.
4) (Z)-But-2-ene-1,2,3-tricarboxylate <=> (2S,3R)-3-Hydroxybutane-1,2,3-tricarboxylate. (2S,3R)-3-Hydroxybutane-1,2,3-tricarboxylate <=> (Z)-But-2-ene-1,2,3-tricarboxylate + H2O (R04425, EC 4.2.1.99). Catalysed by aconitate hydratase 2 / 2-methylisocitrate dehydratase: VIBHAR_03440.
5) (2S,3R)-3-Hydroxybutane-1,2,3-tricarboxylate <=> Succinate. (2S,3R)-3-Hydroxybutane-1,2,3-tricarboxylate <=> Pyruvate + Succinate (R00409, EC 4.1.3.30). Catalysed by isocitrate/methylisocitrate lyase: VIBHAR_01042; methylisocitrate lyase: VIBHAR_02397.
6) Succinate <=> Fumarate. Quinone + Succinate <=> Hydroquinone + Fumarate (R02164, EC 1.3.5.1). Catalysed by succinate dehydrogenase flavoprotein subunit: VIBHAR_01353; succinate dehydrogenase iron-sulfur subunit: VIBHAR_01354; succinate dehydrogenase cytochrome b subunit: VIBHAR_01351; succinate dehydrogenase membrane anchor subunit: VIBHAR_01352; succinate dehydrogenase flavoprotein subunit: VIBHAR_00131; succinate dehydrogenase iron-sulfur subunit: VIBHAR_00132; succinate dehydrogenase subunit C: VIBHAR_00133; succinate dehydrogenase subunit D: VIBHAR_00134.
7) Fumarate <=> (S)-Malate. (S)-Malate <=> Fumarate + H2O (R01082, EC 4.2.1.2). Catalysed by fumarate hydratase, class I: VIBHAR_01915; fumarate hydratase, class II: VIBHAR_00163.
8) (S)-Malate <=> Oxaloacetate. (S)-Malate + NAD+ <=> Oxaloacetate + NADH + H+ (R00342, EC 1.1.1.37). Catalysed by malate dehydrogenase: VIBHAR_00795.

Ectoine biosynthesis, aspartate => ectoine (module M00033, complete in this genome):
1) L-Aspartate <=> 4-Phospho-L-aspartate. ATP + L-Aspartate <=> ADP + 4-Phospho-L-aspartate (R00480, EC 2.7.2.4). Catalysed by aspartate kinase: VIBHAR_02451, VIBHAR_03510, VIBHAR_03711; bifunctional aspartokinase / homoserine dehydrogenase 1: VIBHAR_00939; bifunctional aspartokinase / homoserine dehydrogenase 2: VIBHAR_00048.
2) 4-Phospho-L-aspartate <=> L-Aspartate 4-semialdehyde. L-Aspartate 4-semialdehyde + Orthophosphate + NADP+ <=> 4-Phospho-L-aspartate + NADPH + H+ (R02291, EC 1.2.1.11). Catalysed by aspartate-semialdehyde dehydrogenase: VIBHAR_03021, VIBHAR_03103.
3) L-Aspartate 4-semialdehyde <=> L-2,4-Diaminobutanoate. L-Glutamate + L-Aspartate 4-semialdehyde <=> 2-Oxoglutarate + L-2,4-Diaminobutanoate (R06977, EC 2.6.1.76). Catalysed by diaminobutyrate-2-oxoglutarate transaminase: VIBHAR_02453, VIBHAR_02741.
4) L-2,4-Diaminobutanoate <=> N(gamma)-Acetyldiaminobutyrate. L-2,4-Diaminobutanoate + Acetyl-CoA <=> N(gamma)-Acetyldiaminobutyrate + CoA (R06978, EC 2.3.1.178). Catalysed by L-2,4-diaminobutyric acid acetyltransferase: VIBHAR_02454.
5) N(gamma)-Acetyldiaminobutyrate <=> Ectoine. N(gamma)-Acetyldiaminobutyrate <=> H2O + Ectoine (R06979, EC 4.2.1.108). Catalysed by L-ectoine synthase: VIBHAR_02452.

Entner-Doudoroff pathway, glucose-6P => glyceraldehyde-3P + pyruvate (module M00008, complete in this genome):
1) beta-D-Glucose 6-phosphate <=> D-Glucono-1,5-lactone 6-phosphate. Reaction R02736 (VIBHAR_02429), as in step 1 of module M00004.
2) D-Glucono-1,5-lactone 6-phosphate <=> 6-Phospho-D-gluconate. Reaction R02035 (VIBHAR_02428, VIBHAR_06344), as in step 2 of module M00004.
3) 6-Phospho-D-gluconate <=> 2-Dehydro-3-deoxy-6-phospho-D-gluconate. 6-Phospho-D-gluconate <=> 2-Dehydro-3-deoxy-6-phospho-D-gluconate + H2O (R02036, EC 4.2.1.12). Catalysed by phosphogluconate dehydratase: VIBHAR_00512.
4) 2-Dehydro-3-deoxy-6-phospho-D-gluconate <=> D-Glyceraldehyde 3-phosphate + Pyruvate (R05605, EC 4.1.2.14). Catalysed by 2-dehydro-3-deoxyphosphogluconate aldolase / (4S)-4-hydroxy-2-oxoglutarate aldolase: VIBHAR_00515, VIBHAR_06346, VIBHAR_06348.

Assimilatory sulfate reduction, sulfate => H2S (module M00176, complete in this genome):
1) Sulfate <=> Adenylyl sulfate. ATP + Sulfate <=> Diphosphate + Adenylyl sulfate (R00529, EC 2.7.7.4). Catalysed by sulfate adenylyltransferase subunit 1: VIBHAR_00767; sulfate adenylyltransferase subunit 2: VIBHAR_00766.
2) Adenylyl sulfate <=> 3'-Phosphoadenylyl sulfate. ATP + Adenylyl sulfate <=> ADP + 3'-Phosphoadenylyl sulfate (R00509, EC 2.7.1.25). Catalysed by adenylylsulfate kinase: VIBHAR_00769.
3) 3'-Phosphoadenylyl sulfate <=> Sulfite. Thioredoxin + 3'-Phosphoadenylyl sulfate <=> Thioredoxin disulfide + Sulfite + Adenosine 3',5'-bisphosphate (R02021, EC 1.8.4.8). Catalysed by phosphoadenosine phosphosulfate reductase: VIBHAR_00003.
4) Sulfite <=> Hydrogen sulfide. Hydrogen sulfide + 3 NADP+ + 3 H2O <=> Sulfite + 3 NADPH + 3 H+ (R00858, EC 1.8.1.2). Catalysed by sulfite reductase (NADPH) flavoprotein alpha-component: VIBHAR_00005; sulfite reductase (NADPH) hemoprotein beta-component: VIBHAR_00004.

Dissimilatory nitrate reduction, nitrate => ammonia (module M00530, complete in this genome):
1) Nitrate => Nitrite. Nitrite + Acceptor + H2O <=> Nitrate + Reduced acceptor (R00798, EC 1.7.99.-). Catalysed by assimilatory nitrate reductase catalytic subunit: VIBHAR_05582; nitrate reductase (cytochrome): VIBHAR_05377; nitrate reductase (cytochrome), electron transfer subunit: VIBHAR_05376. Alternatively: 2 Ferrocytochrome + Nitrate <=> 2 Ferricytochrome + Nitrite + H2O (R03071, EC 1.9.6.1). Catalysed by nitrate reductase (cytochrome): VIBHAR_05377.
2) Nitrite <=> Ammonia. Ammonia + 3 NAD+ + 2 H2O <=> Nitrite + 3 NADH + 3 H+ (R00787, EC 1.7.1.15). Catalysed by nitrite reductase (NADH) large subunit: VIBHAR_05591; nitrite reductase (NADH) small subunit: VIBHAR_05592. Alternatively: Ammonia + 2 H2O + 6 Ferricytochrome c <=> Nitrite + 6 Ferrocytochrome c + 6 H+ (R05712, EC 1.7.2.2). Catalysed by nitrite reductase (cytochrome c-552): VIBHAR_02727.

Phosphate acetyltransferase-acetate kinase pathway, acetyl-CoA => acetate (module M00579, complete in this genome):
1) Acetyl-CoA <=> Acetyl phosphate. Acetyl-CoA + Orthophosphate <=> CoA + Acetyl phosphate (R00230, EC 2.3.1.8). Catalysed by phosphate acetyltransferase: VIBHAR_02943.
2) Acetyl phosphate <=> Acetate. ATP + Acetate <=> ADP + Acetyl phosphate (R00315, EC 2.7.2.1). Catalysed by acetate kinase: VIBHAR_02942.

Reductive pentose phosphate cycle (Calvin cycle) (module M00165, partly present):
1) CO2 + D-Ribulose 1,5-bisphosphate <=> 3-Phospho-D-glycerate. Reaction R00024. No gene is listed for this step.
2) 3-Phospho-D-glycerate <=> 3-Phospho-D-glyceroyl phosphate. ATP + 3-Phospho-D-glycerate <=> ADP + 3-Phospho-D-glyceroyl phosphate (R01512, EC 2.7.2.3). Catalysed by phosphoglycerate kinase: VIBHAR_03565.
3) 3-Phospho-D-glyceroyl phosphate <=> D-Glyceraldehyde 3-phosphate. D-Glyceraldehyde 3-phosphate + Orthophosphate + NAD+ <=> 3-Phospho-D-glyceroyl phosphate + NADH + H+ (R01061, EC 1.2.1.12). Catalysed by glyceraldehyde 3-phosphate dehydrogenase (phosphorylating): VIBHAR_03049, VIBHAR_05341.
4) D-Glyceraldehyde 3-phosphate <=> Glycerone phosphate (R01015, EC 5.3.1.1). Catalysed by triosephosphate isomerase (TIM): VIBHAR_00709.
5) D-Glyceraldehyde 3-phosphate + Glycerone phosphate <=> D-Fructose 1,6-bisphosphate. D-Fructose 1,6-bisphosphate <=> Glycerone phosphate + D-Glyceraldehyde 3-phosphate (R01068, EC 4.1.2.13). Catalysed by fructose-bisphosphate aldolase, class II: VIBHAR_03564.
6) D-Fructose 1,6-bisphosphate <=> D-Fructose 6-phosphate. D-Fructose 1,6-bisphosphate + H2O <=> D-Fructose 6-phosphate + Orthophosphate (R00762, EC 3.1.3.11). Catalysed by fructose-1,6-bisphosphatase II: VIBHAR_00719; fructose-1,6-bisphosphatase I: VIBHAR_00785.
7) D-Fructose 6-phosphate + D-Glyceraldehyde 3-phosphate <=> D-Erythrose 4-phosphate + D-Xylulose 5-phosphate. Reaction R01067 (VIBHAR_03567, VIBHAR_06257), as in step 8 of module M00004.
8) D-Erythrose 4-phosphate + Glycerone phosphate <=> Sedoheptulose 1,7-bisphosphate. Sedoheptulose 1,7-bisphosphate <=> Glycerone phosphate + D-Erythrose 4-phosphate (R01829, EC 4.1.2.13). Catalysed by fructose-bisphosphate aldolase, class II: VIBHAR_03564.
9) From the product of step 7: D-Erythrose 4-phosphate + D-Fructose 6-phosphate <=> Sedoheptulose 7-phosphate + D-Glyceraldehyde 3-phosphate. Reaction R08575 (VIBHAR_06256), as in step 7 of module M00004.
10) From the product of step 8: Sedoheptulose 1,7-bisphosphate <=> Sedoheptulose 7-phosphate. Reaction R01845. No gene is listed for this step.
11) Sedoheptulose 7-phosphate + D-Glyceraldehyde 3-phosphate <=> D-Ribose 5-phosphate + D-Xylulose 5-phosphate. Reaction R01641 (VIBHAR_03567, VIBHAR_06257), as in step 6 of module M00004.
12) D-Ribose 5-phosphate <=> D-Ribulose 5-phosphate. Reaction R01056 (VIBHAR_03555), as in step 5 of module M00004.
13) From the product of step 11: D-Xylulose 5-phosphate <=> D-Ribulose 5-phosphate. Reaction R01529 (VIBHAR_00024), as in step 4 of module M00004.
14) D-Ribulose 5-phosphate <=> D-Ribulose 1,5-bisphosphate. ATP + D-Ribulose 5-phosphate <=> ADP + D-Ribulose 1,5-bisphosphate (R01523, EC 2.7.1.19). Catalysed by phosphoribulokinase: VIBHAR_00074.

Reductive citrate cycle (Arnon-Buchanan cycle) (module M00173, partly present):
1) Acetyl-CoA <=> Pyruvate. Reaction R01196 or R10866. No gene is listed for this step.
2) Pyruvate <=> Phosphoenolpyruvate. ATP + Pyruvate + H2O <=> AMP + Phosphoenolpyruvate + Orthophosphate (R00199, EC 2.7.9.2). Catalysed by pyruvate, water dikinase: VIBHAR_06517.
3) Phosphoenolpyruvate <=> Oxaloacetate. Orthophosphate + Oxaloacetate <=> H2O + Phosphoenolpyruvate + CO2 (R00345, EC 4.1.1.31). Catalysed by phosphoenolpyruvate carboxylase: VIBHAR_00045.
4) Oxaloacetate <=> (S)-Malate. Reaction R00342 (VIBHAR_00795), as in step 8 of module M00982.
5) (S)-Malate <=> Fumarate. Reaction R01082 (VIBHAR_01915, VIBHAR_00163), as in step 7 of module M00982.
6) Fumarate <=> Succinate. Reaction R02164 (VIBHAR_01353, VIBHAR_01354, VIBHAR_01351, VIBHAR_01352, VIBHAR_00131, VIBHAR_00132, VIBHAR_00133, VIBHAR_00134), as in step 6 of module M00982.
7) Succinate <=> Succinyl-CoA. ATP + Succinate + CoA <=> ADP + Orthophosphate + Succinyl-CoA (R00405, EC 6.2.1.5). Catalysed by succinyl-CoA synthetase alpha subunit: VIBHAR_01358; succinyl-CoA synthetase beta subunit: VIBHAR_01357.
8) Succinyl-CoA <=> 2-Oxoglutarate. Reaction R01197. No gene is listed for this step.
9) 2-Oxoglutarate <=> Isocitrate. Isocitrate + NADP+ <=> 2-Oxoglutarate + CO2 + NADPH + H+ (R00267, EC 1.1.1.42). Catalysed by isocitrate dehydrogenase: VIBHAR_01563.
10) Isocitrate <=> cis-Aconitate. Isocitrate <=> cis-Aconitate + H2O (R01900, EC 4.2.1.3). Catalysed by aconitate hydratase 2 / 2-methylisocitrate dehydratase: VIBHAR_03440.
11) cis-Aconitate <=> Citrate. Citrate <=> cis-Aconitate + H2O (R01325, EC 4.2.1.3). Catalysed by aconitate hydratase 2 / 2-methylisocitrate dehydratase: VIBHAR_03440.
12) Citrate <=> (3S)-Citryl-CoA. Reaction R01322. No gene is listed for this step.
13) (3S)-Citryl-CoA <=> Oxaloacetate + Acetyl-CoA. Reaction R00354. No gene is listed for this step.

Formaldehyde assimilation, serine pathway (module M00346, partly present):
1) Glycine <=> L-Serine. 5,10-Methylenetetrahydrofolate + Glycine + H2O <=> Tetrahydrofolate + L-Serine (R00945, EC 2.1.2.1). Catalysed by glycine hydroxymethyltransferase: VIBHAR_01208, VIBHAR_05971.
2) L-Serine <=> Hydroxypyruvate. L-Serine + Glyoxylate <=> Hydroxypyruvate + Glycine (R00588, EC 2.6.1.45). Catalysed by alanine-glyoxylate transaminase / serine-glyoxylate transaminase / serine-pyruvate transaminase: VIBHAR_03710.
3) Hydroxypyruvate <=> D-Glycerate. D-Glycerate + NAD+ <=> Hydroxypyruvate + NADH + H+ (R01388, EC 1.1.1.29). Catalysed by glycerate dehydrogenase: VIBHAR_03673.
4) D-Glycerate <=> 2-Phospho-D-glycerate. D-Glycerate + ATP <=> 2-Phospho-D-glycerate + ADP (R08572, EC 2.7.1.165). Catalysed by glycerate 2-kinase: VIBHAR_06863.
5) 2-Phospho-D-glycerate <=> Phosphoenolpyruvate. 2-Phospho-D-glycerate <=> Phosphoenolpyruvate + H2O (R00658, EC 4.2.1.11). Catalysed by enolase 1/2/3: VIBHAR_03525, VIBHAR_06630.
6) Phosphoenolpyruvate <=> Oxaloacetate. Reaction R00345 (VIBHAR_00045), as in step 3 of module M00173.
7) Oxaloacetate <=> (S)-Malate. Reaction R00342 (VIBHAR_00795), as in step 8 of module M00982.
8) (S)-Malate <=> L-Malyl-CoA. Reaction R01256. No gene is listed for this step.
9) L-Malyl-CoA <=> Glyoxylate. Reaction R00473. No gene is listed for this step.
10) Glyoxylate <=> Glycine. Reaction R00588 (VIBHAR_03710), as in step 2 of module M00346.

Further reactions:
- Acetyl-CoA <=> Malonyl-CoA. ATP + Acetyl-CoA + HCO3- <=> ADP + Orthophosphate + Malonyl-CoA (R00742, EC 6.4.1.2). Catalysed by acetyl-CoA carboxylase, biotin carboxylase subunit: VIBHAR_00172; acetyl-CoA carboxylase carboxyl transferase subunit alpha: VIBHAR_03221; acetyl-CoA carboxylase carboxyl transferase subunit beta: VIBHAR_03100, VIBHAR_06018; acetyl-CoA carboxylase biotin carboxyl carrier protein: VIBHAR_00171.
- 3-Hydroxypropionyl-CoA <=> Propenoyl-CoA. 3-Hydroxypropionyl-CoA <=> Propenoyl-CoA + H2O (R03045, EC 4.2.1.17). Catalysed by 3-hydroxyacyl-CoA dehydrogenase / enoyl-CoA hydratase / 3-hydroxybutyryl-CoA epimerase: VIBHAR_03120; 3-hydroxyacyl-CoA dehydrogenase / enoyl-CoA hydratase / 3-hydroxybutyryl-CoA epimerase / enoyl-CoA isomerase: VIBHAR_00460.
- Propenoyl-CoA <=> Propanoyl-CoA. Propanoyl-CoA + NADP+ <=> Propenoyl-CoA + NADPH + H+ (R00919, EC 1.3.1.-). Catalysed by acrylyl-CoA reductase (NADPH): VIBHAR_00458.
- Crotonoyl-CoA <=> (S)-3-Hydroxybutanoyl-CoA. (S)-3-Hydroxybutanoyl-CoA <=> Crotonoyl-CoA + H2O (R03026, EC 4.2.1.17). Catalysed by 3-hydroxyacyl-CoA dehydrogenase / enoyl-CoA hydratase / 3-hydroxybutyryl-CoA epimerase: VIBHAR_03120; 3-hydroxyacyl-CoA dehydrogenase / enoyl-CoA hydratase / 3-hydroxybutyryl-CoA epimerase / enoyl-CoA isomerase: VIBHAR_00460.
- (S)-3-Hydroxybutanoyl-CoA <=> Acetoacetyl-CoA. (S)-3-Hydroxybutanoyl-CoA + NAD+ <=> Acetoacetyl-CoA + NADH + H+ (R01975, EC 1.1.1.35). Catalysed by 3-hydroxyacyl-CoA dehydrogenase / enoyl-CoA hydratase / 3-hydroxybutyryl-CoA epimerase: VIBHAR_03120; 3-hydroxyacyl-CoA dehydrogenase / enoyl-CoA hydratase / 3-hydroxybutyryl-CoA epimerase / enoyl-CoA isomerase: VIBHAR_00460.
- Acetoacetyl-CoA <=> Acetyl-CoA. 2 Acetyl-CoA <=> CoA + Acetoacetyl-CoA (R00238, EC 2.3.1.16, 2.3.1.9). Catalysed by acetyl-CoA C-acetyltransferase: VIBHAR_01631, VIBHAR_05366, VIBHAR_05482; acetyl-CoA acyltransferase: VIBHAR_00459, VIBHAR_03121.
- Acetaldehyde <=> Acetyl-CoA. Acetaldehyde + CoA + NAD+ <=> Acetyl-CoA + NADH + H+ (R00228, EC 1.2.1.10). Catalysed by acetaldehyde dehydrogenase / alcohol dehydrogenase: VIBHAR_03018.
- Acetoacetyl-CoA <=> (R)-3-Hydroxybutanoyl-CoA. (R)-3-Hydroxybutanoyl-CoA + NADP+ <=> Acetoacetyl-CoA + NADPH + H+ (R01977, EC 1.1.1.36). Catalysed by acetoacetyl-CoA reductase: VIBHAR_05365.
- Oxaloacetate + Acetyl-CoA <=> Citrate. Citrate + CoA <=> Acetyl-CoA + H2O + Oxaloacetate (R00351, EC 2.3.3.1, 2.3.3.5). Catalysed by citrate synthase: VIBHAR_01350; 2-methylcitrate synthase: VIBHAR_02396.
- Isocitrate <=> Oxalosuccinate. Isocitrate + NADP+ <=> Oxalosuccinate + NADPH + H+ (R01899, EC 1.1.1.42). Catalysed by isocitrate dehydrogenase: VIBHAR_01563.
- Oxalosuccinate <=> 2-Oxoglutarate. Oxalosuccinate <=> 2-Oxoglutarate + CO2 (R00268, EC 1.1.1.42). Catalysed by isocitrate dehydrogenase: VIBHAR_01563.
- 2-Oxoglutarate <=> L-Glutamate. L-Glutamate + NADP+ + H2O <=> 2-Oxoglutarate + Ammonia + NADPH + H+ (R00248, EC 1.4.1.13). Catalysed by glutamate synthase (NADPH) large chain: VIBHAR_00926, VIBHAR_00928; glutamate synthase (NADPH) small chain: VIBHAR_00925, VIBHAR_00927.
- 5-Oxopentanoate <=> Glutarate. 5-Oxopentanoate + NAD+ + H2O <=> Glutarate + NADH + H+ (R02401, EC 1.2.1.20). Catalysed by succinate-semialdehyde dehydrogenase / glutarate-semialdehyde dehydrogenase: VIBHAR_03608.
- (S)-2-Hydroxyglutarate <=> 2-Oxoglutarate. (S)-2-Hydroxyglutarate + Quinone <=> 2-Oxoglutarate + Hydroquinone (R12217, EC 1.1.5.13). Catalysed by (S)-2-hydroxyglutarate dehydrogenase: VIBHAR_06715.
- (R)-2-Hydroxyglutarate <=> 2-Oxoglutarate (R13036, EC 1.1.-.-). Catalysed by (R)-2-hydroxyglutarate dehydrogenase: VIBHAR_02063.
- 5-Carboxy-2-pentenoyl-CoA <=> (3S)-3-Hydroxyadipyl-CoA. 5-Carboxy-2-pentenoyl-CoA + H2O <=> (3S)-3-Hydroxyadipyl-CoA (R06942, EC 4.2.1.17). Catalysed by 3-hydroxyacyl-CoA dehydrogenase / enoyl-CoA hydratase / 3-hydroxybutyryl-CoA epimerase: VIBHAR_03120; 3-hydroxyacyl-CoA dehydrogenase / enoyl-CoA hydratase / 3-hydroxybutyryl-CoA epimerase / enoyl-CoA isomerase: VIBHAR_00460.
- (3S)-3-Hydroxyadipyl-CoA <=> 3-Oxoadipyl-CoA. (3S)-3-Hydroxyadipyl-CoA + NAD+ <=> 3-Oxoadipyl-CoA + NADH + H+ (R06941, EC 1.1.1.35). Catalysed by 3-hydroxyacyl-CoA dehydrogenase / enoyl-CoA hydratase / 3-hydroxybutyryl-CoA epimerase: VIBHAR_03120; 3-hydroxyacyl-CoA dehydrogenase / enoyl-CoA hydratase / 3-hydroxybutyryl-CoA epimerase / enoyl-CoA isomerase: VIBHAR_00460.
- 3-Oxoadipyl-CoA <=> Succinyl-CoA. Succinyl-CoA + Acetyl-CoA <=> CoA + 3-Oxoadipyl-CoA (R00829, EC 2.3.1.16). Catalysed by acetyl-CoA acyltransferase: VIBHAR_00459, VIBHAR_03121.
- Acetate <=> Acetyl-CoA. ATP + Acetate + CoA <=> AMP + Diphosphate + Acetyl-CoA (R00235, EC 6.2.1.1). Catalysed by acetyl-CoA synthetase: VIBHAR_00169, VIBHAR_01635.
- Formate + Tetrahydrofolate <=> 10-Formyltetrahydrofolate. Tetrahydrofolate + Formate + ATP <=> ADP + Orthophosphate + 10-Formyltetrahydrofolate (R00943, EC 6.3.4.3). Catalysed by formate--tetrahydrofolate ligase: VIBHAR_05943.
- 10-Formyltetrahydrofolate <=> 5,10-Methenyltetrahydrofolate. 5,10-Methenyltetrahydrofolate + H2O <=> 10-Formyltetrahydrofolate + H+ (R01655, EC 3.5.4.9). Catalysed by methylenetetrahydrofolate dehydrogenase (NADP+) / methenyltetrahydrofolate cyclohydrolase: VIBHAR_01391.
- 5,10-Methenyltetrahydrofolate <=> 5,10-Methylenetetrahydrofolate. 5,10-Methylenetetrahydrofolate + NADP+ <=> 5,10-Methenyltetrahydrofolate + NADPH (R01220, EC 1.5.1.5). Catalysed by methylenetetrahydrofolate dehydrogenase (NADP+) / methenyltetrahydrofolate cyclohydrolase: VIBHAR_01391.
- 5,10-Methylenetetrahydrofolate <=> 5-Methyltetrahydrofolate. 5-Methyltetrahydrofolate + NAD+ <=> 5,10-Methylenetetrahydrofolate + NADH + H+ (R07168, EC 1.5.1.54). Catalysed by methylenetetrahydrofolate reductase (NADH): VIBHAR_00047.
- L-Lysine <=> Cadaverine. L-Lysine <=> Cadaverine + CO2 (R00462, EC 4.1.1.18). Catalysed by lysine decarboxylase: VIBHAR_00205.
- Maleic acid <=> Fumarate (R01087, EC 5.2.1.1). Catalysed by maleate isomerase: VIBHAR_04928.
- (2R)-3-Sulfolactate <=> 3-Sulfopyruvate. (2R)-3-Sulfolactate + NAD+ <=> 3-Sulfopyruvate + NADH + H+ (R07136, EC 1.1.1.37). Catalysed by malate dehydrogenase: VIBHAR_00795.
- 5-Carboxymethyl-2-hydroxymuconate <=> 5-Carboxy-2-oxohept-3-enedioate (R04379, EC 5.3.3.10). Catalysed by 5-carboxymethyl-2-hydroxymuconate isomerase: VIBHAR_00710.
- 2-Dehydro-3-deoxy-D-gluconate <=> 2-Dehydro-3-deoxy-6-phospho-D-gluconate. ATP + 2-Dehydro-3-deoxy-D-gluconate <=> ADP + 2-Dehydro-3-deoxy-6-phospho-D-gluconate (R01541, EC 2.7.1.45). Catalysed by 2-dehydro-3-deoxygluconokinase: VIBHAR_04804, VIBHAR_06349.
- 3-Oxopropanoate <=> Acetyl-CoA. 3-Oxopropanoate + CoA + NAD+ <=> Acetyl-CoA + CO2 + NADH + H+ (R00705, EC 1.2.1.18, 1.2.1.27). Catalysed by malonate-semialdehyde dehydrogenase (acetylating) / methylmalonate-semialdehyde dehydrogenase: VIBHAR_05483.
- 3-Oxopropanoate <=> Acetyl-CoA. 3-Oxopropanoate + CoA + NADP+ <=> Acetyl-CoA + CO2 + NADPH + H+ (R00706, EC 1.2.1.18). Catalysed by malonate-semialdehyde dehydrogenase (acetylating) / methylmalonate-semialdehyde dehydrogenase: VIBHAR_05483.
- D-Fructose 6-phosphate <=> D-Fructose 1,6-bisphosphate. ATP + D-Fructose 6-phosphate <=> ADP + D-Fructose 1,6-bisphosphate (R00756, EC 2.7.1.11). Catalysed by 6-phosphofructokinase 1: VIBHAR_00145.
- Oxaloacetate <=> Phosphoenolpyruvate. ATP + Oxaloacetate <=> ADP + Phosphoenolpyruvate + CO2 (R00341, EC 4.1.1.49). Catalysed by phosphoenolpyruvate carboxykinase (ATP): VIBHAR_00597.
- (S)-Malate <=> Pyruvate + CO2. (S)-Malate + NADP+ <=> Pyruvate + CO2 + NADPH + H+ (R00216, EC 1.1.1.40). Catalysed by malate dehydrogenase (oxaloacetate-decarboxylating)(NADP+): VIBHAR_00051.
